# Glyoxylate and dicarboxylate metabolism - Pseudomonas sp. MT-1
KEGG pathway psmt00630
Organism: Pseudomonas sp. MT-1 (Prokaryotes > Bacteria > other Gammaproteobacteria > Pseudomonas)
The steps and any description are KEGG's general ones. This genome's genes are matched to them by orthology.
Class: Metabolism > Carbohydrate metabolism

Glyoxylate cycle (module M00012, partly present)
Step 1: Acetyl-CoA + Oxaloacetate <=> Citrate. Citrate + CoA <=> Acetyl-CoA + H2O + Oxaloacetate (R00351, EC 2.3.3.1, 2.3.3.5). Catalysed by citrate synthase: MT1_2017; 2-methylcitrate synthase: MT1_2078.
Step 2: Citrate <=> cis-Aconitate. Citrate <=> cis-Aconitate + H2O (R01325, EC 4.2.1.3). Catalysed by aconitate hydratase 2 / 2-methylisocitrate dehydratase: MT1_2535; aconitate hydratase A / 2-methylisocitrate dehydratase: MT1_2640.
Step 3: cis-Aconitate <=> Isocitrate. Isocitrate <=> cis-Aconitate + H2O (R01900, EC 4.2.1.3). Catalysed by aconitate hydratase 2 / 2-methylisocitrate dehydratase: MT1_2535; aconitate hydratase A / 2-methylisocitrate dehydratase: MT1_2640.
Step 4: Isocitrate => Glyoxylate. Isocitrate <=> Succinate + Glyoxylate (R00479, EC 4.1.3.1). Catalysed by isocitrate/methylisocitrate lyase: MT1_2089.
Step 5: Acetyl-CoA + Glyoxylate <=> (S)-Malate. (S)-Malate + CoA <=> Acetyl-CoA + H2O + Glyoxylate (R00472, EC 2.3.3.9). Catalysed by malate synthase: MT1_0827, MT1_4401.
Step 6: (S)-Malate <=> Oxaloacetate. Reaction R00342. No gene is listed for this step.

Further reactions
* Acetyl-CoA => Acetoacetyl-CoA. 2 Acetyl-CoA <=> CoA + Acetoacetyl-CoA (R00238, EC 2.3.1.9). Catalysed by acetyl-CoA C-acetyltransferase: MT1_2162, MT1_2220, MT1_2270, MT1_3680.
* (R)-3-Hydroxybutanoyl-CoA => Crotonoyl-CoA. (R)-3-Hydroxybutanoyl-CoA <=> Crotonoyl-CoA + H2O (R03027, EC 4.2.1.55). Catalysed by 3-hydroxybutyryl-CoA dehydratase: MT1_1487.
* 2-Phosphoglycolate => Glycolate. 2-Phosphoglycolate + H2O <=> Glycolate + Orthophosphate (R01334, EC 3.1.3.18). Catalysed by phosphoglycolate phosphatase: MT1_0209, MT1_3241, MT1_4166.
* Glycolate + Oxygen <=> Glyoxylate + Hydrogen peroxide (R00475, EC 1.1.3.15). Catalysed by glycolate dehydrogenase FAD-linked subunit: MT1_4405; glycolate dehydrogenase FAD-binding subunit: MT1_4404; glycolate dehydrogenase iron-sulfur subunit: MT1_4403.
* Hydrogen peroxide => Oxygen. 2 Hydrogen peroxide <=> Oxygen + 2 H2O (R00009, EC 1.11.1.6). Catalysed by catalase: MT1_0187, MT1_3984.
* Glyoxylate + L-Glutamate => 2-Oxoglutarate + Glycine. Glycine + 2-Oxoglutarate <=> Glyoxylate + L-Glutamate (R00372, EC 2.6.1.-). Catalysed by 2-aminoadipate transaminase: MT1_2690.
* Glyoxylate => Glycine. L-Alanine + Glyoxylate <=> Pyruvate + Glycine (R00369, EC 2.6.1.-). Catalysed by 2-aminoadipate transaminase: MT1_2690.
* Glycine => L-Serine. 5,10-Methylenetetrahydrofolate + Glycine + H2O <=> Tetrahydrofolate + L-Serine (R00945, EC 2.1.2.1). Catalysed by glycine hydroxymethyltransferase: MT1_4032.
* Hydroxypyruvate => D-Glycerate. D-Glycerate + NAD+ <=> Hydroxypyruvate + NADH + H+ (R01388, EC 1.1.1.29, 1.1.1.81). Catalysed by glycerate dehydrogenase: MT1_3632; glyoxylate/hydroxypyruvate reductase: MT1_1625.
* Hydroxypyruvate => D-Glycerate. D-Glycerate + NADP+ <=> Hydroxypyruvate + NADPH + H+ (R01392, EC 1.1.1.79, 1.1.1.81). Catalysed by glyoxylate/hydroxypyruvate reductase: MT1_1625.
* Glycine => Ammonia. Glycine + Tetrahydrofolate + NAD+ <=> 5,10-Methylenetetrahydrofolate + Ammonia + CO2 + NADH + H+ (R01221, EC 1.4.1.27). Catalysed by glycine cleavage system P protein (glycine dehydrogenase): MT1_0646; dihydrolipoyl dehydrogenase: MT1_2024; glycine cleavage system T protein (aminomethyltransferase): MT1_0644; glycine cleavage system H protein: MT1_0645.
* Glyoxylate => 2-Hydroxy-3-oxopropanoate. 2 Glyoxylate <=> 2-Hydroxy-3-oxopropanoate + CO2 (R00013, EC 4.1.1.47). Catalysed by tartronate-semialdehyde synthase: MT1_3468.
* Formate <=> CO2. Formate + NAD+ <=> H+ + CO2 + NADH (R00519, EC 1.17.1.9). Catalysed by formate dehydrogenase major subunit: MT1_0570, MT1_2493, MT1_2494, MT1_2719; formate dehydrogenase iron-sulfur subunit: MT1_0569, MT1_2492; formate dehydrogenase subunit delta: MT1_0571; formate dehydrogenase subunit gamma: MT1_0568, MT1_2491.
* Glycolate <=> Glyoxylate. Glycolate + NADP+ <=> Glyoxylate + NADPH + H+ (R00465, EC 1.1.1.79). Catalysed by glyoxylate/hydroxypyruvate reductase: MT1_1625.
* Glycolate => Glyoxylate. Glycolate + Acceptor <=> Glyoxylate + Reduced acceptor (R00476, EC 1.1.99.14). Catalysed by glycolate dehydrogenase FAD-linked subunit: MT1_4405; glycolate dehydrogenase FAD-binding subunit: MT1_4404; glycolate dehydrogenase iron-sulfur subunit: MT1_4403.
* Glycolate <=> Glyoxylate. Glycolate + NAD+ <=> Glyoxylate + NADH + H+ (R00717, EC 1.1.1.29). Catalysed by glycerate dehydrogenase: MT1_3632.
* L-Glutamate => L-Glutamine. ATP + L-Glutamate + Ammonia <=> ADP + Orthophosphate + L-Glutamine (R00253, EC 6.3.1.2). Catalysed by glutamine synthetase: MT1_0031, MT1_0468, MT1_0470, MT1_2292.
* Hydroxypyruvate <=> 2-Hydroxy-3-oxopropanoate (R01394, EC 5.3.1.22). Catalysed by hydroxypyruvate isomerase: MT1_1465, MT1_3469.
* D-Glycerate <=> 2-Hydroxy-3-oxopropanoate. D-Glycerate + NAD+ <=> 2-Hydroxy-3-oxopropanoate + NADH + H+ (R01745, EC 1.1.1.60). Catalysed by 2-hydroxy-3-oxopropionate reductase: MT1_3470.
* D-Glycerate <=> 2-Hydroxy-3-oxopropanoate. D-Glycerate + NADP+ <=> 2-Hydroxy-3-oxopropanoate + NADPH + H+ (R01747, EC 1.1.1.60). Catalysed by 2-hydroxy-3-oxopropionate reductase: MT1_3470.
* D-Glycerate => 2-Phospho-D-glycerate. D-Glycerate + ATP <=> 2-Phospho-D-glycerate + ADP (R08572, EC 2.7.1.165). Catalysed by glycerate 2-kinase: MT1_3471.
* Acetate => Acetyl-CoA. ATP + Acetate + CoA <=> AMP + Diphosphate + Acetyl-CoA (R00235, EC 6.2.1.1). Catalysed by acetyl-CoA synthetase: MT1_2205, MT1_2962.
* 4-Hydroxy-2-oxoglutarate <=> Pyruvate + Glyoxylate (R00470, EC 4.1.3.42). Catalysed by 2-dehydro-3-deoxyphosphogluconate aldolase / (4S)-4-hydroxy-2-oxoglutarate aldolase: MT1_2751.
* N-Formylderivatives => Formate. 10-Formyltetrahydrofolate + H2O <=> Formate + Tetrahydrofolate (R00944, EC 3.5.1.10). Catalysed by formyltetrahydrofolate deformylase: MT1_3585.

Modules complete in this genome
* Glycine cleavage system (M00621)
